Organism: Saccharomyces cerevisiae S288C
Source: YMDB

Reactions of these enzymes among the pathway's metabolites:
1. PA(10:0/14:1(9Z)) + Hydrogen Ion + Cytidine triphosphate => Pyrophosphate + CDP-DG(10:0/14:1(9Z)); enzyme: Phosphatidate cytidylyltransferase (CDS1), Phosphatidate cytidylyltransferase, mitochondrial (TAM41)
2. CDP-DG(10:0/14:1(9Z)) + Glycerol 3-phosphate => PGP(16:0/16:0) + Hydrogen Ion + Cytidine monophosphate; enzyme: CDP-diacylglycerol--glycerol-3-phosphate 3-phosphatidyltransferase (PGS1)
3. PGP(16:0/16:0) + water => phosphate + PG(16:0/16:0); enzyme: Phosphatidylglycerophosphatase GEP4, mitochondrial (GEP4)
4. PG(16:0/16:0) + CDP-DG(22:1(9Z)/26:0) => Cytidine monophosphate + Hydrogen Ion + CL(10:0/14:1(9Z)/22:1(9Z)/26:0); enzyme: Cardiolipin synthase (CRD1)
5. CL(10:0/14:1(9Z)/22:1(9Z)/26:0) => 1-MLCL(0:0/16:0/16:0/16:0); enzyme: Cld1p (N1P9W4)
6. 2-MLCL(16:0/16:0/16:0/0:0) => CL(10:0/14:1(9Z)/22:1(9Z)/26:0); enzyme: Taz1p (N1NWI7)

Proteins:
Probable 1-acyl-sn-glycerol-3-phosphate acyltransferase (SLC1, YDL052C, P33333); Glycerol-3-phosphate O-acyltransferase 1 (GPT1, YBL011W, P32784); Glycerol-3-phosphate O-acyltransferase 2 (GPT2, YKR067W, P36148); Lysophospholipid acyltransferase (ALE1, YOR175C, Q08548); CDP-diacylglycerol--glycerol-3-phosphate 3-phosphatidyltransferase (PGS1, YCL004W, P25578); Phosphatidate cytidylyltransferase (CDS1, YBR029C, P38221); Cardiolipin synthase (CRD1, YDL142C, Q07560); Lipase 5 (TGL5, YOR081C, Q12043); Lipase 4 (TGL4, YKR089C, P36165); Phosphatidylglycerophosphatase GEP4, mitochondrial (GEP4, YHR100C, P38812); Taz1p (N1NWI7); Cld1p (N1P9W4); Mitochondrial distribution and morphology protein 35 (MDM35, YKL053C-A, O60200); Mitochondrial distribution and morphology protein 10 (MDM10, YAL010C, P18409); Maintenance of mitochondrial morphology protein 1 (MMM1, YLL006W, P41800); Mitochondrial distribution and morphology protein 34 (MDM34, YGL219C, P53083); Phosphatidate cytidylyltransferase, mitochondrial (TAM41, YGR046W, P53230); Protein UPS1, mitochondrial (UPS1, YLR193C, Q05776); Lysophosphatidic acid:oleoyl-CoA acyltransferase 1 (LOA1, YPR139C, Q06508); Mitochondrial distribution and morphology protein 12 (MDM12, YOL009C, Q92328)

Metabolites:
Coenzyme A; Glycerol 3-phosphate; Pyrophosphate; LPA(16:0/0:0); Cytidine triphosphate; Palmityl-CoA; Dihydroxyacetone phosphate; Cytidine monophosphate; NADPH; NADP; hexadec-2-enoyl-CoA; palmitoyl-CoA; hydron; water; phosphate; PA(16:0/16:1(9Z)); CL(10:0/14:1(9Z)/22:1(9Z)/26:0); 1-MLCL(0:0/16:0/16:0/16:0); 2-MLCL(16:0/16:0/16:0/0:0); CDP-DG(10:0/14:1(9Z)); CDP-DG(22:1(9Z)/26:0); PA(10:0/14:1(9Z)); PGP(16:0/16:0); PG(16:0/16:0); Glycerone phosphate

Pathway: Cardiolipin Biosynthesis CL(10:0/14:1(9Z)/22:1(9Z)/26:0) (PW004733)